A KEGG organism pathway
Organism: Aeromonas salmonicida O23A (Prokaryotes > Bacteria > other Gammaproteobacteria > Aeromonas)
Genes are placed on KEGG's reference pathway by orthology. The organism may not use every step.

[Reactions]
Cadaverine + FADH2 + Oxygen <=> N-Hydroxycadaverine + FAD + H2O (R13598, EC 1.14.13.-). Catalysed by putrescine/cadaverine/1,3-diaminopropane N-hydroxylase: O23A_p3643.

Name of this pathway: Biosynthesis of various siderophores - Aeromonas salmonicida O23A
KEGG pathway aeo00975
Class: Metabolism > Biosynthesis of other secondary metabolites
